One subsystem of SRR9206002.asm1 (Gibbons-Lab/2021_microbiome_course_data), a genome-scale metabolic model of an organism or community that the file does not name: 3 reactions and 1 gene.
The model file names no subsystems; reactions are grouped by the subsystem or pathway that their identifiers have in BiGG, VMH, KEGG or MetaCyc, so a group may be only a fragment of its pathway.

reaction | equation | compartment | EC | gene rule | PMID
GDOCBIK | Adenosyl cobinamide + GTP ⇌ Adenosyl cobinamide phosphate + GDP + H+ | cytosol | - | - | -
SAMU3 | S-Adenosyl-L-methionine + 7 H+ + Uroporphyrinogen III → S-Adenosyl-L-homocysteine + Precorrin-1 | cytosol | - | k141_7_87 | -
ALMPC | S-Adenosyl-L-methionine + Precorrin-1 → S-Adenosyl-L-homocysteine + Dihydrosirohydrochlorin + 8 H+ | cytosol | - | k141_7_87 | -

Subsystem: Vitamin B12 and protoheme metabolism